AGORA2 Ruminococcus bicirculans ERR2230101: Folate metabolism
Organism: Ruminococcus bicirculans ERR2230101
9 reactions and 5 genes.

1. dihydrofolate synthase (DHFS), EC 6.3.2.12
   ATP + Dihydropteroate + L-glutamate → ADP + 7,8-Dihydrofolate + H+ + phosphate  (cytosol)
   Genes: ERR2230101.contigs.RAST.CDS.1627 and ERR2230101.contigs.RAST.CDS.1627

2. tetrahydrofolate NAD oxidoreductase (FOLR3), EC 1.5.1.3
   2 NAD+ + 5,6,7,8-Tetrahydrofolate ⇌ Folate + H+ + 2 NADH  (cytosol)

3. TetrahydrofolateL-glutamate gamma-ligase (ADP-forming) (FPGS_tm), EC 6.3.2.17
   ATP + L-glutamate + 5,6,7,8-Tetrahydrofolate → ADP + H+ + phosphate + Tetrahydrofolyl-[Glu](2)  (cytosol)
   Genes: ERR2230101.contigs.RAST.CDS.1627 and ERR2230101.contigs.RAST.CDS.1627

4. 5-Formethyltetrahydrofolate Cyclo-Ligase (FTHFCL), EC 6.3.3.2
   5-formyltetrahydrofolate(2-) + ATP → ADP + 5,10-Methenyltetrahydrofolate + phosphate  (cytosol)
   Genes: ERR2230101.contigs.RAST.CDS.1311

5. Methenyltetrahydrofolate Cyclohydrolase (MTHFC), EC 3.5.4.9
   H2O + 5,10-Methenyltetrahydrofolate ⇌ 10-Formyltetrahydrofolate + H+  (cytosol)
   Genes: ERR2230101.contigs.RAST.CDS.1881 or (ERR2230101.contigs.RAST.CDS.1425 and ERR2230101.contigs.RAST.CDS.1425)

6. Folylpolyglutamate Synthetase (10Fthf) (FPGS7), EC 6.3.2.17
   10-Formyltetrahydrofolate + ATP + 4 L-glutamate → 10-formyltetrahydrofolate-[Glu](5) + ADP + 3 H2O + H+ + phosphate  (cytosol)
   Genes: ERR2230101.contigs.RAST.CDS.1627 and ERR2230101.contigs.RAST.CDS.1627

7. Methylenetetrahydrofolate Dehydrogenase (NADP) (MTHFD), EC 1.5.1.5
   5,10-Methylenetetrahydrofolate + NADP+ ⇌ 5,10-Methenyltetrahydrofolate + NADPH  (cytosol)
   Genes: ERR2230101.contigs.RAST.CDS.1425 and ERR2230101.contigs.RAST.CDS.1425

8. Formate-Tetrahydrofolate Ligase (FTHFL), EC 6.3.2.17
   ATP + Formate + 5,6,7,8-Tetrahydrofolate → 10-Formyltetrahydrofolate + ADP + phosphate  (cytosol)
   Genes: ERR2230101.contigs.RAST.CDS.1881

9. methylenetetrahydrofolate reductase NADPH2 (METFR), EC 1.5.1.20
   5-Methyltetrahydrofolate + NADP+ ⇌ 2 H+ + 5,10-Methylenetetrahydrofolate + NADPH  (cytosol)
   Genes: ERR2230101.contigs.RAST.CDS.143